One subsystem of SRR9206259.asm1 (Gibbons-Lab/2021_microbiome_course_data), a genome-scale metabolic model of an organism or community that the file does not name: 51 reactions and 35 genes.
The model file names no subsystems; reactions are grouped by the subsystem or pathway that their identifiers have in BiGG, VMH, KEGG or MetaCyc, so a group may be only a fragment of its pathway.

1. Calcium / sodium antiporter (1:1)
   Calcium [cytosol] + Sodium [periplasm] <-> Calcium [periplasm] + Sodium [cytosol]
   Genes: k141_0_25
   Rhea 29255, 29256; MetaNetX MNXR96460

2. FMNH2-dependent monooxygenase (methanesulfonate), EC 1.14.14.34, 1.14.14.5
   Reduced FMN + Methanesulfonate + O2 -> Formaldehyde + FMN C17H19N4O9P + H2O + H+ + Sulfite  (cytosol)
   Rhea 29307, 29308; KEGG R10206; MetaNetX MNXR99487

3. Iron (II) transport via ABC system (periplasm)
   ATP [cytosol] + Fe2+ [periplasm] + H2O [cytosol] -> ADP [cytosol] + Fe2+ [cytosol] + H+ [cytosol] + Phosphate [cytosol]
   Genes: k141_36_32 or (k141_59_142 and k141_64_354)
   MetaNetX MNXR99504

4. Ferroxidase, EC 1.16.3.1
   4 Fe2+ + 4 H+ + O2 -> 4 Iron (Fe3+) + 2 H2O  (cytosol)
   Genes: k141_64_119
   Rhea 11148, 11149; KEGG R00078; MetaNetX MNXR99561

5. Iron (II) transport in via proton symport (periplasm)
   Fe2+ [periplasm] + H+ [periplasm] -> Fe2+ [cytosol] + H+ [cytosol]
   Genes: k141_27_31
   Rhea 29579, 29580; MetaNetX MNXR99501

6. Iron (+2) transport in via permease (no H+)
   Fe2+ [periplasm] -> Fe2+ [cytosol]
   Genes: k141_0_24
   Rhea 28486, 28487; MetaNetX MNXR99505

7. Iron transport from ferric-dicitrate via ABC system (periplasm)
   ATP [cytosol] + Fe(III)dicitrate [periplasm] + H2O [cytosol] -> ADP [cytosol] + 2 Citrate [cytosol] + Iron (Fe3+) [cytosol] + H+ [cytosol] + Phosphate [cytosol]
   Genes: k141_19_45 or (k141_64_354 and k141_64_355)
   MetaNetX MNXR99508

8. Fe-enterobactin transport via ABC system (periplasm), EC 3.6.3.34
   ATP [cytosol] + Fe-enterobactin [periplasm] + H2O [cytosol] -> ADP [cytosol] + Fe-enterobactin [cytosol] + H+ [cytosol] + Phosphate [cytosol]
   Genes: k141_64_354 and k141_64_355
   MetaNetX MNXR99546

9. Fe-enterobactin reduction (Fe(III)-unloading)
   FADH2 + 2 Fe-enterobactin -> 2 Enterochelin + FAD + 2 Fe2+ + 2 H+  (cytosol)
   MetaNetX MNXR99543

10. Enterochelin transport (secretion periplasm)
   Enterochelin [periplasm] + H+ [periplasm] -> Enterochelin [extracellular space] + H+ [cytosol]
   MetaNetX MNXR99548

11. Ferroxidase, EC 1.16.3.1
   4 Fe2+ + 4 H+ + O2 -> 4 Iron (Fe3+) + 2 H2O  (periplasm)
   Rhea 11148, 11149; KEGG R00078; MetaNetX MNXR99561

12. Iron (III) transport via ABC system (periplasm to cytoplasm), EC 3.6.3.30
   ATP [cytosol] + Iron (Fe3+) [periplasm] + H2O [cytosol] -> ADP [cytosol] + Iron (Fe3+) [cytosol] + H+ [cytosol] + Phosphate [cytosol]
   Genes: k141_59_46 or (k141_19_45 and k141_59_46)
   Rhea 12332, 12333; MetaNetX MNXR99525

13. Mercury (Hg+2) ABC transporter (periplasm)
   ATP [cytosol] + H2O [cytosol] + Mercury charged 2 [cytosol] -> ADP [cytosol] + H+ [cytosol] + Mercury charged 2 [periplasm] + Phosphate [cytosol]
   Genes: k141_64_198 or k141_64_93
   MetaNetX MNXR100623

14. Magnesium (+2) transport in via diffusion
   Magnesium [periplasm] -> Magnesium [cytosol]
   Genes: k141_40_157
   Rhea 29827, 29828; MetaNetX MNXR101507

15. Magnesium (Mg+2) ABC transporter (ubtake, periplasm), EC 3.6.3.2
   ATP [cytosol] + H2O [cytosol] + Magnesium [periplasm] -> ADP [cytosol] + H+ [cytosol] + Magnesium [cytosol] + Phosphate [cytosol]
   Genes: k141_0_181 or k141_29_86
   Rhea 10260, 10261; MetaNetX MNXR101505

16. Nitrious oxide transport (diffusion)
   Nitrous oxide [periplasm] <-> Nitrous oxide [cytosol]
   Genes: none (spontaneous)
   MetaNetX MNXR101797

17. Sodium proton antiporter (H:NA is 2) (periplasm)
   2 H+ [periplasm] + Sodium [cytosol] -> 2 H+ [cytosol] + Sodium [periplasm]
   Genes: k141_0_147
   Rhea 29251, 29252; MetaNetX MNXR101915

18. Sodium transport out via proton antiport (cytoplasm to periplasm)
   H+ [periplasm] + Sodium [cytosol] -> H+ [cytosol] + Sodium [periplasm]
   Genes: k141_0_110 or k141_50_19
   Rhea 29419, 29420; MetaNetX MNXR101803

19. Ammonia reversible transport (periplasm)
   Ammonium [periplasm] <-> Ammonium [cytosol]
   Genes: none (spontaneous)
   Rhea 28747, 28748; MetaNetX MNXR101950

20. O2 transport via diffusion (periplasm)
   O2 [periplasm] <-> O2 [cytosol]
   Genes: none (spontaneous)
   MetaNetX MNXR102090

21. Salmochelin S4 Fe III transport via ABC system periplasm
   ATP [cytosol] + H2O [cytosol] + Salmochelin-S4-Fe-III [periplasm] -> ADP [cytosol] + H+ [cytosol] + Phosphate [cytosol] + Salmochelin-S4-Fe-III [cytosol]
   Genes: k141_64_354 and k141_64_355
   MetaNetX MNXR104256

22. Salmochelin S4 Fe III reduction Fe III unloading
   FADH2 + 2 Salmochelin-S4-Fe-III -> FAD + 2 Fe2+ + 4 H+ + 2 Salmochelin-S4  (cytosol)
   MetaNetX MNXR104253

23. Salmochelin S4 transport secretion periplasm
   H+ [periplasm] + Salmochelin-S4 [periplasm] -> H+ [cytosol] + Salmochelin-S4 [extracellular space]
   MetaNetX MNXR104261

24. Sulfate transport in via proton symport (periplasm to cytoplasm)
   H+ [periplasm] + Sulfate [periplasm] -> H+ [cytosol] + Sulfate [cytosol]
   Genes: k141_50_6
   Rhea 28574, 28575; MetaNetX MNXR104466

25. Sulfate transport via ABC system (periplasm), EC 3.6.3.25
   ATP [cytosol] + H2O [cytosol] + Sulfate [periplasm] -> ADP [cytosol] + H+ [cytosol] + Phosphate [cytosol] + Sulfate [cytosol]
   Genes: k141_13_28 or k141_54_97
   Rhea 10192, 10193; MetaNetX MNXR104655

26. Thiosulfate transport via ABC system (periplasm), EC 3.6.3.25
   ATP [cytosol] + H2O [cytosol] + Thiosulfate [periplasm] -> ADP [cytosol] + H+ [cytosol] + Phosphate [cytosol] + Thiosulfate [cytosol]
   Genes: k141_13_28 or k141_54_97
   Rhea 29871, 29872; MetaNetX MNXR104964

27. Cadmium (Cd+2) ABC transporter (periplasm), EC 3.6.3.3, 3.6.3.46
   ATP [cytosol] + Cadmium [cytosol] + H2O [cytosol] -> ADP [cytosol] + Cadmium [periplasm] + H+ [cytosol] + Phosphate [cytosol]
   Genes: k141_64_198 or k141_64_93
   Rhea 12132, 12133; MetaNetX MNXR96495

28. Cadmium (+2) transport in via permease (no H+)
   Cadmium [periplasm] -> Cadmium [cytosol]
   Genes: k141_0_24
   Rhea 28707, 28708; MetaNetX MNXR96499

29. Cadmium (Cd+2) transport out via proton antiport (periplasm)
   Cadmium [cytosol] + H+ [periplasm] -> Cadmium [periplasm] + H+ [cytosol]
   Genes: k141_64_34
   Rhea 28739, 28740; MetaNetX MNXR96497

30. Chloride transport out via proton antiport (2:1) (periplasm)
   2 Chloride [cytosol] + H+ [periplasm] -> 2 Chloride [periplasm] + H+ [cytosol]
   Genes: k141_48_84
   Rhea 29567, 29568; MetaNetX MNXR96796

31. Chloride ion transport in via diffusion (periplasm)
   Chloride [periplasm] -> Chloride [cytosol]
   Genes: k141_48_84

32. Cobalt (Co+2) ABC transporter (periplasm)
   ATP [cytosol] + Co2+ [cytosol] + H2O [cytosol] -> ADP [cytosol] + Co2+ [periplasm] + H+ [cytosol] + Phosphate [cytosol]
   Genes: k141_48_15 or k141_64_198 or k141_64_93
   Rhea 32779, 32780; MetaNetX MNXR96819

33. Cobalt transport in via permease (no H+)
   Co2+ [periplasm] -> Co2+ [cytosol]
   Genes: k141_0_24 or k141_40_157
   Rhea 28578, 28579; MetaNetX MNXR96821

34. Cobalt (Co+2) transport out via proton antiport (periplasm)
   Co2+ [cytosol] + H+ [periplasm] -> Co2+ [periplasm] + H+ [cytosol]
   Genes: k141_64_34
   MetaNetX MNXR96820

35. Cobalt II transport via ABC system periplasm I
   ATP [cytosol] + Co2+ [periplasm] + H2O [cytosol] -> ADP [cytosol] + Co2+ [cytosol] + H+ [cytosol] + Phosphate [cytosol]
   Genes: k141_48_15 or k141_64_88
   Rhea 32779, 32780; MetaNetX MNXR96862

36. Copper (Cu+2) ABC transporter (periplasm), EC 3.6.3.4
   ATP [cytosol] + Copper [cytosol] + H2O [cytosol] -> ADP [cytosol] + Copper [periplasm] + H+ [cytosol] + Phosphate [cytosol]
   Genes: k141_64_198 or k141_64_93
   Rhea 10376, 10377; MetaNetX MNXR96950

37. Copper transport in via permease (no H+)
   Copper [periplasm] -> Copper [cytosol]
   Genes: k141_0_24
   Rhea 28703, 28704; MetaNetX MNXR96951

38. Potassium ABC transporter (periplasm), EC 3.6.3.10, 3.6.3.12
   ATP [cytosol] + H2O [cytosol] + Potassium [periplasm] -> ADP [cytosol] + H+ [cytosol] + Potassium [cytosol] + Phosphate [cytosol]
   Genes: (k141_64_197 and k141_64_198) or (k141_64_197 and k141_64_198 and k141_64_199) or (k141_64_197 and k141_64_198 and k141_64_201)
   Rhea 16777, 16778; MetaNetX MNXR100657

39. Potassium transport out via proton antiport (periplasm)
   H+ [periplasm] + Potassium [cytosol] -> H+ [cytosol] + Potassium [periplasm]
   Genes: k141_39_14 or k141_7_3
   Rhea 29467, 29468; MetaNetX MNXR100939

40. Potassium transport in via proton symport (periplasm)
   H+ [periplasm] + Potassium [periplasm] -> H+ [cytosol] + Potassium [cytosol]
   Genes: k141_29_36 or k141_59_137 or (k141_29_36 and k141_59_137)
   Rhea 28490, 28491; MetaNetX MNXR100951

41. Manganese (Mn+2) transport out via proton antiport (periplasm)
   H+ [periplasm] + Manganese [cytosol] -> H+ [cytosol] + Manganese [periplasm]
   Genes: k141_64_34
   MetaNetX MNXR101669

42. Manganese transport in via permease (no H+)
   Manganese [periplasm] -> Manganese [cytosol]
   Genes: k141_0_24
   Rhea 28699, 28700; MetaNetX MNXR101670

43. Manganese Mn2 transport via ABC system periplasm, EC 3.6.3.35
   ATP [cytosol] + H2O [cytosol] + Manganese [periplasm] -> ADP [cytosol] + H+ [cytosol] + Manganese [cytosol] + Phosphate [cytosol]
   Genes: k141_51_79 or k141_59_202 or (k141_59_142 and k141_59_202) or (k141_59_142 and k141_64_354)
   Rhea 17365, 17366; MetaNetX MNXR101680

44. Nickle (Ni+2) ABC transporter (periplasm), EC 3.6.3.24
   ATP [cytosol] + H2O [cytosol] + Nickel [cytosol] -> ADP [cytosol] + H+ [cytosol] + Nickel [periplasm] + Phosphate [cytosol]
   Genes: k141_64_198 or k141_64_93
   Rhea 15557, 15558; MetaNetX MNXR101955

45. Nickel (+2) transport in via permease (no H+)
   Nickel [periplasm] -> Nickel [cytosol]
   Genes: k141_40_157
   Rhea 29831, 29832; MetaNetX MNXR101958

46. Nickle (Ni+2) transport out via proton antiport (periplasm)
   H+ [periplasm] + Nickel [cytosol] -> H+ [cytosol] + Nickel [periplasm]
   Genes: k141_64_34
   MetaNetX MNXR101956

47. Nickel transport via ABC system (uptake, periplasm), EC 3.6.3.24
   ATP [cytosol] + H2O [cytosol] + Nickel [periplasm] -> ADP [cytosol] + H+ [cytosol] + Nickel [cytosol] + Phosphate [cytosol]
   Genes: k141_26_2 or k141_48_15
   Rhea 15557, 15558; MetaNetX MNXR101959

48. Zinc (Zn+2) ABC transporter, efflux (periplasm), EC 3.6.3.5
   ATP [cytosol] + H2O [cytosol] + Zinc [cytosol] -> ADP [cytosol] + H+ [cytosol] + Phosphate [cytosol] + Zinc [periplasm]
   Genes: k141_64_198 or k141_64_93
   Rhea 20621, 20622; MetaNetX MNXR105277

49. Zinc transport in via permease (no H+)
   Zinc [periplasm] -> Zinc [cytosol]
   Genes: k141_0_24
   Rhea 29351, 29352; MetaNetX MNXR105280

50. Zinc (Zn+2) transport out via proton antiport (periplasm)
   H+ [periplasm] + Zinc [cytosol] -> H+ [cytosol] + Zinc [periplasm]
   Genes: k141_64_34
   Rhea 28839, 28840; MetaNetX MNXR105278

51. Zinc (Zn+2) transport via ABC system (periplasm), EC 3.6.3.5
   ATP [cytosol] + H2O [cytosol] + Zinc [periplasm] -> ADP [cytosol] + H+ [cytosol] + Phosphate [cytosol] + Zinc [cytosol]
   Genes: k141_51_79 or k141_59_202 or (k141_59_142 and k141_59_202)
   Rhea 29795, 29796; MetaNetX MNXR105281

Subsystem: Inorganic Ion Transport and Metabolism